One subsystem of iSSON_1240 (pascalaldo/bigg_models_data), a genome-scale metabolic model of an organism or community that the file does not name: 69 reactions and 50 genes.
The model file names no subsystems; reactions are grouped by the subsystem or pathway that their identifiers have in BiGG, VMH, KEGG or MetaCyc, so a group may be only a fragment of its pathway.

1. core oligosaccharide lipid A transport via ABC system (periplasm)
   ATP [cytosol] + core oligosaccharide lipid A [cytosol] + H2O [cytosol] -> ADP [cytosol] + core oligosaccharide lipid A [periplasm] + H+ [cytosol] + Phosphate [cytosol]
   Genes: SSON_0916

2. Lipid A core kinase (periplasm)
   core oligosaccharide lipid A + Undecaprenyl diphosphate -> core oligosaccharide lipid A diphosphate + Undecaprenyl phosphate  (periplasm)
   Genes: SSON_2230

3. core oligosaccharide lipid A diphosphate transport via ABC system (periplasm to extracellular)
   ATP [cytosol] + core oligosaccharide lipid A diphosphate [periplasm] + H2O [cytosol] -> ADP [cytosol] + core oligosaccharide lipid A diphosphate [extracellular space] + H+ [cytosol] + Phosphate [cytosol]
   Genes: SSON_3348 and SSON_3349 and SSON_3347 and SSON_4446 and SSON_4447

4. undecaprenyl phosphate transport (cytoplasm to periplasm)
   Undecaprenyl phosphate [periplasm] -> Undecaprenyl phosphate [cytosol]

5. undecaprenyl phosphate-L-Ara4FN transferase
   Undecaprenyl phosphate + uridine 5''-diphospho-{beta}-4-deoxy-4-formamido-L-arabinose -> undecaprenyl phosphate-4-amino-4-formyl-L-arabinose + UDP  (cytosol)
   Genes: SSON_2315

6. undecaprenyl phosphate-L-Ara4FN formylase
   H2O + undecaprenyl phosphate-4-amino-4-formyl-L-arabinose -> Formate + undecaprenyl phosphate-4-amino-4-deoxy-L-arabinose  (cytosol)
   Genes: SSON_2317

7. transport (cytoplasm to periplasm)
   undecaprenyl phosphate-4-amino-4-deoxy-L-arabinose [cytosol] -> undecaprenyl phosphate-4-amino-4-deoxy-L-arabinose [periplasm]
   Genes: arnE and SSON_2319

8. 4-amino-4-deoxy-L-arabinotransferase (LPS lipid A modification, periplasmic face of membrane))
   core oligosaccharide lipid A + undecaprenyl phosphate-4-amino-4-deoxy-L-arabinose -> 4-Amino-4-deoxy-L-arabinose modified core oligosaccharide lipid A + Undecaprenyl phosphate  (periplasm)
   Genes: SSON_2318

9. arabinose modified core oligosaccharide lipid A transport via ABC system (periplasm to extracellular)
   4-Amino-4-deoxy-L-arabinose modified core oligosaccharide lipid A [periplasm] + ATP [cytosol] + H2O [cytosol] -> 4-Amino-4-deoxy-L-arabinose modified core oligosaccharide lipid A [extracellular space] + ADP [cytosol] + H+ [cytosol] + Phosphate [cytosol]
   Genes: SSON_3348 and SSON_3349 and SSON_3347 and SSON_4446 and SSON_4447

10. core oligosaccharide lipid A transport via ABC system (periplasm to extracellular)
   ATP [cytosol] + core oligosaccharide lipid A [periplasm] + H2O [cytosol] -> ADP [cytosol] + core oligosaccharide lipid A [extracellular space] + H+ [cytosol] + Phosphate [cytosol]
   Genes: SSON_3348 and SSON_3349 and SSON_3347 and SSON_4446 and SSON_4447

11. core oligosaccharide lipid A:hexadecanoate transferase (n-C16:0) (extracellular membrane)
   core oligosaccharide lipid A + H+ + Hexadecanoate (n-C16:0) -> H2O + hepta-acylated core oligosaccharide lipid A (E. coli)  (extracellular space)
   Genes: SSON_0576

12. enterobacterial common antigen (x4) core oligosaccharide lipid A transport via ABC system (periplasm to extracellular)
   ATP [cytosol] + (enterobacterial common antigen)x4 core oligosaccharide lipid A [periplasm] + H2O [cytosol] -> ADP [cytosol] + (enterobacterial common antigen)x4 core oligosaccharide lipid A [extracellular space] + H+ [cytosol] + Phosphate [cytosol]
   Genes: SSON_3348 and SSON_3349 and SSON_3347 and SSON_4446 and SSON_4447

13. enterobacterial common antigen transferase (flippase, cytoplasm to periplasm)
   Undecaprenyl-diphospho N-acetylglucosamine-N-acetylmannosaminuronate-N-acetamido-4,6-dideoxy-D-galactose [cytosol] -> Undecaprenyl-diphospho N-acetylglucosamine-N-acetylmannosaminuronate-N-acetamido-4,6-dideoxy-D-galactose [periplasm]
   Genes: SSON_3964

14. enterobacterial common antigen polymerase (periplasm)
   2 Undecaprenyl-diphospho N-acetylglucosamine-N-acetylmannosaminuronate-N-acetamido-4,6-dideoxy-D-galactose -> (enterobacterial common antigen)x2 undecaprenyl-diphosphate + H+ + Undecaprenyl diphosphate  (periplasm)
   Genes: SSON_3966 and SSON_3957

15. enterobacterial common antigen polymerase (periplasm)
   (enterobacterial common antigen)x2 undecaprenyl-diphosphate + Undecaprenyl-diphospho N-acetylglucosamine-N-acetylmannosaminuronate-N-acetamido-4,6-dideoxy-D-galactose -> (enterobacterial common antigen)x3 undecaprenyl-diphosphate + H+ + Undecaprenyl diphosphate  (periplasm)
   Genes: SSON_3966 and SSON_3957

16. enterobacterial common antigen polymerase (periplasm)
   (enterobacterial common antigen)x3 undecaprenyl-diphosphate + Undecaprenyl-diphospho N-acetylglucosamine-N-acetylmannosaminuronate-N-acetamido-4,6-dideoxy-D-galactose -> (enterobacterial common antigen)x4 undecaprenyl-diphosphate + H+ + Undecaprenyl diphosphate  (periplasm)
   Genes: SSON_3966 and SSON_3957

17. glucosyltransferase I (LPS core synthesis)
   inner core oligosaccharide lipid A (E coli) + UDPglucose -> glucosyl-inner core oligosaccharide lipid A + H+ + UDP  (cytosol)
   Genes: SSON_3776

18. KDO(2)-lipid IV A transport via ABC system (periplasm to extracellular)
   ATP [cytosol] + H2O [cytosol] + KDO(2)-lipid IV(A) [periplasm] -> ADP [cytosol] + H+ [cytosol] + KDO(2)-lipid IV(A) [extracellular space] + Phosphate [cytosol]
   Genes: SSON_3348 and SSON_3349 and SSON_3347 and SSON_4446 and SSON_4447

19. 3-deoxy -D-manno-octulosonic -acid 8-phosphate synthase, EC 2.5.1.55
   D-Arabinose 5-phosphate + H2O + Phosphoenolpyruvate -> 3-Deoxy-D-manno-octulosonate 8-phosphate + Phosphate  (cytosol)
   Genes: SSON_1963

20. 3-deoxy-manno-octulosonate-8-phosphatase, EC 3.1.3.45
   H2O + 3-Deoxy-D-manno-octulosonate 8-phosphate -> 3-Deoxy-D-manno-2-octulosonate + Phosphate  (cytosol)
   Genes: SSON_3346

21. 3-deoxy-manno-octulosonate cytidylyltransferase, EC 2.7.7.38
   CTP + 3-Deoxy-D-manno-2-octulosonate -> CMP-3-deoxy-D-manno-octulosonate + Diphosphate  (cytosol)
   Genes: SSON_0920

22. 3-deoxy-D-manno-octulosonic acid transferase, EC 2.4.99.12
   CMP-3-deoxy-D-manno-octulosonate + 2,3,2'3'-Tetrakis(beta-hydroxymyristoyl)-D-glucosaminyl-1,6-beta-D-glucosamine 1,4'-bisphosphate -> CMP + H+ + KDO-lipid IV(A)  (cytosol)
   Genes: SSON_3774

23. 3-deoxy-D-manno-octulosonic acid transferase, EC 2.4.99.13
   CMP-3-deoxy-D-manno-octulosonate + KDO-lipid IV(A) -> CMP + H+ + KDO(2)-lipid IV(A)  (cytosol)
   Genes: SSON_3774

24. Endotoxin Synthesis (lauroyl transferase), EC 2.3.1.241
   Dodecanoyl-ACP (n-C12:0ACP) + KDO(2)-lipid IV(A) -> acyl carrier protein + KDO(2)-lipid IV(A) with laurate  (cytosol)
   Genes: SSON_1074

25. UDP-N-acetylglucosamine acyltransferase, EC 2.3.1.129
   (R)-3-Hydroxytetradecanoyl-[acyl-carrier protein] + UDP-N-acetyl-D-glucosamine <-> acyl carrier protein + UDP-3-O-(3-hydroxytetradecanoyl)-N-acetylglucosamine  (cytosol)
   Genes: SSON_1114 and SSON_0193

26. UDP-3-O-acetylglucosamine deacetylase, EC 3.5.1.108
   H2O + UDP-3-O-(3-hydroxytetradecanoyl)-N-acetylglucosamine -> Acetate + UDP-3-O-(3-hydroxytetradecanoyl)-D-glucosamine  (cytosol)
   Genes: SSON_0104

27. UDP-3-O-(3-hydroxymyristoyl)glucosamine acyltransferase, EC 2.3.1.191
   (R)-3-Hydroxytetradecanoyl-[acyl-carrier protein] + UDP-3-O-(3-hydroxytetradecanoyl)-D-glucosamine -> acyl carrier protein + H+ + UDP-2,3-bis(3-hydroxytetradecanoyl)glucosamine  (cytosol)
   Genes: SSON_0191

28. Lipid A disaccaride synthase, EC 2.4.1.182
   2,3-Bis(3-hydroxytetradecanoyl)-beta-D-glucosaminyl 1-phosphate + UDP-2,3-bis(3-hydroxytetradecanoyl)glucosamine -> H+ + Lipid A Disaccharide + UDP  (cytosol)
   Genes: SSON_0194

29. Tetraacyldisaccharide 4'kinase, EC 2.7.1.130
   ATP + Lipid A Disaccharide -> ADP + H+ + 2,3,2'3'-Tetrakis(beta-hydroxymyristoyl)-D-glucosaminyl-1,6-beta-D-glucosamine 1,4'-bisphosphate  (cytosol)
   Genes: SSON_0917

30. UDP-sugar hydrolase, EC 3.6.1.54
   H2O + UDP-2,3-bis(3-hydroxytetradecanoyl)glucosamine -> 2 H+ + 2,3-Bis(3-hydroxytetradecanoyl)-beta-D-glucosaminyl 1-phosphate + UMP  (cytosol)
   Genes: SSON_0494

31. Endotoxin Synthesis (myristoyl transferase), EC 2.3.1.243
   KDO(2)-lipid IV(A) with laurate + Myristoyl-ACP (n-C14:0ACP) -> acyl carrier protein + KDO(2)-lipid (A)  (cytosol)
   Genes: SSON_1286

32. heptosyltransferase I (LPS core synthesis), EC 2.4
   ADP-L-glycero-D-manno-heptose + KDO(2)-lipid (A) -> ADP + H+ + heptosyl-kdo2-lipidA  (cytosol)
   Genes: SSON_3784

33. heptosyltransferase II (LPS core synthesis), EC 2
   ADP-L-glycero-D-manno-heptose + heptosyl-kdo2-lipidA -> ADP + H+ + heptosyl-heptosyl-kdo2-lipidA  (cytosol)
   Genes: SSON_3785

34. LPS heptose kinase I (LPS core synthesis)
   ATP + heptosyl-heptosyl-kdo2-lipidA -> ADP + H+ + phospho-heptosyl-heptosyl-kdo2-lipidA  (cytosol)
   Genes: SSON_3777

35. heptosyltransferase III (LPS core synthesis)
   ADP-L-glycero-D-manno-heptose + phospho-heptosyl-heptosyl-kdo2-lipidA -> ADP + H+ + heptosyl-phospho-heptosyl-heptosyl-kdo2-lipidA  (cytosol)
   Genes: SSON_3775

36. LPS heptose kinase II (LPS core synthesis)
   ATP + heptosyl-phospho-heptosyl-heptosyl-kdo2-lipidA -> ADP + H+ + phospho-heptosyl-phospho-heptosyl-heptosyl-kdo2-lipidA  (cytosol)
   Genes: SSON_3780

37. lipid A transport via ABC system (periplasm)
   ATP [cytosol] + H2O [cytosol] + KDO(2)-lipid (A) [cytosol] -> ADP [cytosol] + H+ [cytosol] + KDO(2)-lipid (A) [periplasm] + Phosphate [cytosol]
   Genes: SSON_0916

38. lipid A transport via ABC system (periplasm to extracellular)
   ATP [cytosol] + H2O [cytosol] + KDO(2)-lipid (A) [periplasm] -> ADP [cytosol] + H+ [cytosol] + KDO(2)-lipid (A) [extracellular space] + Phosphate [cytosol]
   Genes: SSON_3348 and SSON_3349 and SSON_3347 and SSON_4446 and SSON_4447

39. Lipid A:hexadecanoate transferase (n-C16:0) (extracellular membrane)
   H+ + Hexadecanoate (n-C16:0) + KDO(2)-lipid (A) -> H2O + hepta-acylated KDO(2)-lipid (A)  (extracellular space)
   Genes: SSON_0576

40. phosphoethanolamine transferase (c-C16:1)
   KDO(2)-lipid (A) + phosphatidylethanolamine (dihexadec-9enoyl, n-C16:1) -> 1,2-Diacyl-sn-glycerol (dihexadec-9-enoyl, n-C16:1) + phosphoethanolamine KDO(2)-lipid (A)  (periplasm)
   Genes: SSON_3844

41. phosphoethanolamine lipid A transport via ABC system (periplasm to extracellular)
   ATP [cytosol] + phosphoethanolamine KDO(2)-lipid (A) [periplasm] + H2O [cytosol] -> ADP [cytosol] + phosphoethanolamine KDO(2)-lipid (A) [extracellular space] + H+ [cytosol] + Phosphate [cytosol]
   Genes: SSON_3348 and SSON_3349 and SSON_3347 and SSON_4446 and SSON_4447

42. phosphoethanolamine transferase (c-C16:1)
   KDO(2)-lipid (A) + phosphatidylethanolamine (dioctadec-11-enoyl, n-C18:1) -> 1,2-Diacyl-sn-glycerol (dioctadec-11-enoyl, n-C18:1) + phosphoethanolamine KDO(2)-lipid (A)  (periplasm)
   Genes: SSON_3844

43. Endotoxin Synthesis (palmitoleoyl ACP)
   cis-hexadec-9-enoyl-[acyl-carrier protein] (n-C16:1) + KDO(2)-lipid IV(A) -> acyl carrier protein + KDO(2)-lipid IV(A) with palmitoleoyl  (cytosol)
   Genes: SSON_2469

44. Endotoxin Synthesis (myristoyl transferase)
   KDO(2)-lipid IV(A) with palmitoleoyl + Myristoyl-ACP (n-C14:0ACP) -> acyl carrier protein + cold adapted KDO(2)-lipid (A)  (cytosol)
   Genes: SSON_1286

45. lipid (cold) A transport via ABC system (periplasm)
   ATP [cytosol] + H2O [cytosol] + cold adapted KDO(2)-lipid (A) [cytosol] -> ADP [cytosol] + H+ [cytosol] + cold adapted KDO(2)-lipid (A) [periplasm] + Phosphate [cytosol]
   Genes: SSON_0916

46. cold lipid A transport via ABC system (periplasm to extracellular)
   ATP [cytosol] + H2O [cytosol] + cold adapted KDO(2)-lipid (A) [periplasm] -> ADP [cytosol] + H+ [cytosol] + cold adapted KDO(2)-lipid (A) [extracellular space] + Phosphate [cytosol]
   Genes: SSON_3348 and SSON_3349 and SSON_3347 and SSON_4446 and SSON_4447

47. O16 antigen (x4) core oligosaccharide lipid A transport via ABC system (periplasm to extracellular)
   ATP [cytosol] + H2O [cytosol] + (O16 antigen)x4 core oligosaccharide lipid A [periplasm] -> ADP [cytosol] + H+ [cytosol] + (O16 antigen)x4 core oligosaccharide lipid A [extracellular space] + Phosphate [cytosol]
   Genes: SSON_3348 and SSON_3349 and SSON_3347 and SSON_4446 and SSON_4447

48. rhamanosyl-N-acetylglucosamyl-undecaprenyl diphosphate O-acetyltransferase (LPS O16 antigen biosynthesis)
   Acetyl-CoA + rhamanosyl-N-acetylglucosamyl-undecaprenyl diphosphate -> O-acetyl-rhamanosyl-N-acetylglucosamyl-undecaprenyl diphosphate + Coenzyme A  (cytosol)
   Genes: wbbJ

49. glucosyltransferase II (LPS O16 antigen biosynthesis)
   galactofuranosyl-glucosyl-O-acetyl-rhamanosyl-N-acetylglucosamyl-undecaprenyl diphosphate + UDPglucose -> H+ + O16 antigen undecaprenyl diphosphate + UDP  (cytosol)

50. sedoheptulose 7-phosphate isomerase, EC 5.3.1.28
   Sedoheptulose 7-phosphate -> D-Glycero-D-manno-heptose 7-phosphate  (cytosol)
   Genes: SSON_0264

51. D-glycero-D-manno-heptose 7-phosphate kinase
   ATP + D-Glycero-D-manno-heptose 7-phosphate -> ADP + D-Glycero-D-manno-heptose 1,7-bisphosphate + H+  (cytosol)
   Genes: SSON_3189

52. D-glycero-D-manno-heptose 1,7-bisphosphate phosphatase
   D-Glycero-D-manno-heptose 1,7-bisphosphate + H2O -> D-Glycero-D-manno-heptose 1-phosphate + Phosphate  (cytosol)
   Genes: SSON_0214

53. D-glycero-D-manno-hepose 1-phosphate adenyltransferase, EC 2.7.7.70
   ATP + D-Glycero-D-manno-heptose 1-phosphate + H+ -> ADP-D-glycero-D-manno-heptose + Diphosphate  (cytosol)
   Genes: SSON_3189

54. ADP-D-glycero-D-manno-heptose epimerase, EC 5.1.3.20
   ADP-D-glycero-D-manno-heptose -> ADP-L-glycero-D-manno-heptose  (cytosol)
   Genes: SSON_3786

55. UDP-glucuronate C-4'' decarboxylase, EC 1.1.1.305
   Nicotinamide adenine dinucleotide + UDP-D-glucuronate -> CO2 + Nicotinamide adenine dinucleotide - reduced + UDP-4-keto-pyranose  (cytosol)
   Genes: SSON_2316

56. UDP-4''-ketopentose:UDP-4-amino-4-deoxy-L-arabinose aminotransferase, EC 2.6.1.87
   L-Glutamate + UDP-4-keto-pyranose <-> 2-Oxoglutarate + uridine 5''-diphospho-{beta}-4-deoxy-4-amino-L-arabinose  (cytosol)
   Genes: SSON_2314

57. UDP-L-Ara4N formyltransferase, EC 2.1.2.13
   10-Formyltetrahydrofolate + uridine 5''-diphospho-{beta}-4-deoxy-4-amino-L-arabinose -> H+ + 5,6,7,8-Tetrahydrofolate + uridine 5''-diphospho-{beta}-4-deoxy-4-formamido-L-arabinose  (cytosol)
   Genes: SSON_2316

58. glucosyltransferase I LPS R1 core synthesis
   R1 glucosyl inner core oligosaccharide lipid A with laurate + UDPglucose -> R1 glucosyl glucosyl inner core oligosaccharide lipid A with laurate + H+ + UDP  (cytosol)
   Genes: SSON_3782

59. galactosyltransferase I LPS R1 core synthesis
   R1 glucosyl glucosyl glucosyl inner core oligosaccharide lipid A with laurate + UDPgalactose -> R1 galactosyl glucosyl glucosyl glucosyl inner core oligosaccharide lipid A with laurate + H+ + UDP  (cytosol)
   Genes: SSON_3779

60. galactosyltransferase II LPS R1 core synthesis
   R1 galactosyl glucosyl glucosyl glucosyl inner core oligosaccharide lipid A with laurate + UDPgalactose -> core oligosaccharide lipid A with laurate + H+ + UDP  (cytosol)
   Genes: SSON_3781

61. LPS heptose kinase II LPS core synthesis
   ATP + heptosyl phospho heptosyl heptosyl kdo2 lipidA with laurate -> ADP + H+ + R1 inner core oligosaccharide lipid A E coli with laurate  (cytosol)
   Genes: SSON_3780

62. LPS heptose kinase II LPS core synthesis
   ATP + heptosyl phospho heptosyl heptosyl kdo2 lipidA -> ADP + H+ + R1 inner core oligosaccharide lipid A E coli  (cytosol)
   Genes: SSON_3780

63. glucosyltransferase I LPS R1 core synthesis
   R1 glucosyl inner core oligosaccharide lipid A + UDPglucose -> R1 glucosyl glucosyl inner core oligosaccharide lipid A + H+ + UDP  (cytosol)
   Genes: SSON_3782

64. galactosyltransferase I LPS R1 core synthesis
   R1 glucosyl glucosyl glucosyl inner core oligosaccharide lipid A + UDPgalactose -> R1 galactosyl glucosyl glucosyl glucosyl inner core oligosaccharide lipid A + H+ + UDP  (cytosol)
   Genes: SSON_3779

65. galactosyltransferase II LPS R1 core synthesis
   R1 galactosyl glucosyl glucosyl glucosyl inner core oligosaccharide lipid A + UDPgalactose -> core oligosaccharide lipid A + H+ + UDP  (cytosol)
   Genes: SSON_3781

66. glucosyltransferase II (LPS core synthesis)
   galactosyl-glucosyl-inner core oligosaccharide lipid A + UDPglucose -> glucosyl-galactosyl-glucosyl-inner core oligosaccharide lipid A + H+ + UDP  (cytosol)
   Genes: SSON_3778

67. glucosyltransferase III (LPS core synthesis)
   glucosyl-galactosyl-glucosyl-inner core oligosaccharide lipid A + UDPglucose -> glucosyl-glucosyl-galactosyl-glucosyl-inner core oligosaccharide lipid A + H+ + UDP  (cytosol)
   Genes: SSON_3781

68. phosphoethanolamine lipid IVa transport via vector periplasm to extracellular
   periplasmic lipid A binding protein + 1' Phosphoethanolamin lipidIVa -> 1' Phosphoethanolamin lipidIVa  (periplasm)
   Genes: (SSON_3349 and SSON_4446 and SSON_4447) or (SSON_3349 and SSON_4446 and SSON_4447 and SSON_3347)

69. phosphoethanolamine lipid IVa transport via vector periplasm to extracellular
   1' Phosphoethanolamin lipidIVa [periplasm] -> periplasmic lipid A binding protein [periplasm] + 1' Phosphoethanolamin lipidIVa [extracellular space]
   Genes: SSON_0062 and SSON_0595

Subsystem: Lipopolysaccharide Biosynthesis / Recycling